Others in Pseudomonas putida HB3267
Subsystem of AGORA2 Pseudomonas putida HB3267, a genome-scale metabolic model of Pseudomonas putida HB3267, version 2.01. It holds 4 reactions and 9 genes.
Reactions are grouped by the subsystem they have in other AGORA2 strains.

reaction | equation | compartment | EC | gene rule | PMID
MALDC: Malonate decarboxylase | Malonate + proton => Acetate + Carbon dioxide | cytoplasm | 4.1.1.89 | unknown gene and B479_RS14870 and B479_RS14875 and unknown genes and B479_RS14865 and B479_RS14885 | -
PRODTHLOX: NADPH protein-disulfide oxidoreductase | Nicotinamide adenine dinucleotide phosphate + Protein dithiol <=> proton + Nicotinamide adenine dinucleotide phosphate - reduced + Protein disulfide | cytoplasm | - | B479_RS18150 or B479_RS03350 | -
TCBO: Tricarballylate oxidase | Ubiquinone-8 + Tricarballylate => cis-Aconitate + Ubiquinol-8 | cytoplasm | - | B479_RS11880 and B479_RS11875 | -
TRDOXOX: Peptide-methionine thioredoxin-disulfide S-oxidoreductase | Water + Peptide-L-methionine + Oxidized thioredoxin <=> Peptide-L-methionine (R)-S-oxide + Reduced thioredoxin | cytoplasm | - | B479_RS07380 | -